Citric acid cycle in Enterococcus faecium UAA716
Subsystem of AGORA2 Enterococcus faecium UAA716, a genome-scale metabolic model of Enterococcus faecium UAA716, version 2.01. It holds 5 reactions and 5 genes.

1. Malate Dehydrogenase, EC 1.1.1.299, 1.1.1.37
   L-malate + NAD+ ⇌ H+ + NADH + Oxaloacetate  (cytosol)
   Genes: 1157455.3.1428_38.peg or 1157455.3.702_38.peg

2. phosphoenolpyruvate carboxykinase, EC 4.1.1.49
   ATP + Oxaloacetate ⇌ ADP + CO2 + Phosphoenolpyruvate  (cytosol)
   Genes: SK1_RS07590

3. malic enzyme (NAD), EC 1.1.1.38
   L-malate + NAD+ → CO2 + NADH + Pyruvate  (cytosol)
   Genes: SK1_RS06555

4. fumarate reductase, EC 1.3.99.1
   Fumarate + Ubiquinol-8 → Ubiquinone-8 + Succinate  (cytosol)

5. succinate dehydrogenase, EC 1.3.5.2
   FAD + Succinate ⇌ FADH2 + Fumarate  (cytosol)
   Genes: SK1_RS06710